Steroid hormone biosynthesis in Bacteroides uniformis CL03T12C37
Subsystem of 997890.6 (emmamglass/PATHGENN), a genome-scale metabolic model of Bacteroides uniformis CL03T12C37. It holds 3 reactions and 2 genes.
The model file names no subsystems; reactions are grouped by the subsystem or pathway that their identifiers have in BiGG, VMH, KEGG or MetaCyc, so a group may be only a fragment of its pathway.
The model names genes by KEGG entries, such as bip:Bint_1411. These are probably homologs, not this organism's own genes.

1. Estrone 3-sulfate sulfohydrolase (rxn02798_c), EC 3.1.6.1, 3.1.6.2
   Estrone 3-sulfate + H2O → Estrone + Sulfate + H+  (cytosol)
   Genes: bip:Bint_1411

2. 5alpha-pregnane-3,20-dione:NADP+ 5-oxidoreductase (rxn01583_c), EC 1.3.1.22, 1.3.1.30
   5alpha-Pregnane-3,20-dione + NADP ⇌ Progesterone + NADPH + H+  (cytosol)
   Genes: bun:Bun01g_37690

3. 5alpha-Dihydrodeoxycorticosterone:NADP+ 5-oxidoreductase (rxn14322_c), EC 1.3.1.30
   DOC + NADPH + H+ ⇌ Allopregnane-21-ol-3,20-dione + NADP  (cytosol)
   Genes: bun:Bun01g_37690

Genes: bip:Bint_1411, bun:Bun01g_37690